One subsystem of GCF_000024405.1 (allons42/eBiota), a genome-scale metabolic model of an organism or community that the file does not name: 112 reactions and 132 genes.
The model file names no subsystems; reactions are grouped by the subsystem or pathway that their identifiers have in BiGG, VMH, KEGG or MetaCyc, so a group may be only a fragment of its pathway.

- H2O + 2-Hydroxyhepta-2-4-dienedioate → 2,4-Dihydroxyhept-2-enedioate in the cytosol. 2hh24dd hydratase, encoded by WP_012863432.1.
- 2,4-Dihydroxyhept-2-enedioate → Pyruvate + Succinic semialdehyde in the cytosol. 2,4-dihydroxyhept-2-ene-1,7-dioic acid aldolase (EC 4.1.2.52), no gene assigned.
- 2-Dehydro-3-deoxy-D-galactonate 6-phosphate ⇌ Glyceraldehyde 3-phosphate + Pyruvate in the cytosol. 2-dehydro-3-deoxy-6-phosphogalactonate aldolase (EC 4.1.2.55), no gene assigned.
- D-Tagatose 1,6-biphosphate ⇌ Dihydroxyacetone phosphate + Glyceraldehyde 3-phosphate in the cytosol. Tagatose-bisphosphate aldolase (EC 4.1.2.40), encoded by WP_012861416.1 or WP_012862189.1 or WP_012862804.1 or WP_012863367.1.
- Dihydroxyacetone phosphate + H2O → Dihydroxyacetone + Phosphate in the cytosol. Alkaline phosphatase (EC 3.1.3.2), encoded by WP_012863243.1.
- Dihydroxyacetone + Phosphoenolpyruvate → Dihydroxyacetone phosphate + Pyruvate in the cytosol. Dihydroxyacetone phosphotransferase (EC 2.7.1.121), encoded by (WP_012861485.1 and WP_012861505.1 and WP_012861506.1 and WP_012863288.1) or (WP_012861485.1 and WP_012861505.1 and WP_012861506.1 and WP_012861507.1 and WP_012863288.1).
- Glycerol 3-phosphate + NADP+ ⇌ Dihydroxyacetone phosphate + H+ + NADPH in the cytosol. Glycerol-3-phosphate dehydrogenase (NADP) (EC 1.1.1.94), encoded by WP_012861449.1.
- L-Rhamnulose 1-phosphate ⇌ Dihydroxyacetone phosphate + L-Lactaldehyde in the cytosol. Rhamnulose-1-phosphate aldolase (EC 4.1.2.19), encoded by WP_012863199.1.
- H+ + L-Lactaldehyde + NADH ⇌ (S)-Propane-1,2-diol + NAD+ in the cytosol. Lacaldehyde reductase (S-propane-1,2-diol forming) (EC 1.1.1.77), encoded by WP_012861014.1.
- (S)-Propane-1,2-diol → H2O + Propanal in the cytosol. Propanediol dehydratase (EC 4.2.1.28), encoded by WP_012860495.1 and WP_012860496.1 and WP_012860497.1.
- Methylisocitrate ⇌ Pyruvate + Succinate in the cytosol. Methylisocitrate lyase (EC 4.1.3.30), encoded by WP_012862494.1.
- 5-Dehydro-D-gluconate + H+ + NADPH ⇌ D-Gluconate + NADP+ in the cytosol. 5-dehydro-D-gluconate reductase (EC 1.1.1.69), encoded by WP_012863453.1.
- D-Ribulose 5-phosphate ⇌ D-Arabinose 5-phosphate in the cytosol. Arabinose-5-phosphate isomerase (EC 5.3.1.13), encoded by WP_172491623.1.
- 1,4-alpha-D-glucan → Maltohexaose in the cytosol. Alpha-amylase, encoded by WP_012862246.1 or WP_012862672.1.
- Maltose + Maltohexaose → D-Glucose + Maltoheptaose in the cytosol. Amylomaltase (maltohexaose) (EC 2.4.1.25), encoded by WP_012862249.1.
- D-Glucose ⇌ D-Fructose in the cytosol. Xylose isomerase (EC 5.3.1.5), encoded by WP_012862463.1.
- ATP + D-Fructose → ADP + D-Fructose 6-phosphate + H+ in the cytosol. Hexokinase (D-fructose:ATP) (EC 2.7.1.4), encoded by WP_012859718.1 or WP_012862954.1.
- Allulose 6-phosphate ⇌ D-Fructose 6-phosphate in the cytosol. Allulose 6-phosphate epimerase (EC 5.1.3, 5.1.3.-), encoded by WP_169305432.1.
- D-Fructose 6-phosphate + H2O → D-Fructose + Phosphate in the cytosol. D-fructose 6-phosphate phosphatase, encoded by WP_012860369.1.
- D-Mannitol 1-phosphate + NAD+ ⇌ D-Fructose 6-phosphate + H+ + NADH in the cytosol. Mannitol-1-phosphate 5-dehydrogenase (EC 1.1.1.17), encoded by WP_012860843.1 or WP_012863249.1.
- D-Mannose 6-phosphate ⇌ D-Fructose 6-phosphate in the cytosol. Mannose-6-phosphate isomerase (EC 5.3.1.8), encoded by WP_012861258.1 or WP_012862541.1.
- NAD+ + D-Sorbitol 6-phosphate ⇌ D-Fructose 6-phosphate + H+ + NADH in the cytosol. Sorbitol-6-phosphate dehydrogenase (EC 1.1.1.140), encoded by WP_012860527.1.
- H2O + Maltoheptaose → D-Glucose + Maltohexaose in the cytosol. Maltodextrin glucosidase (maltoheptaose) (EC 3.2.1.20), encoded by WP_012863535.1.
- H2O + Maltohexaose → D-Glucose + Maltopentaose in the cytosol. Maltodextrin glucosidase (maltohexaose) (EC 3.2.1.20), encoded by WP_012863535.1.
- Maltose + Maltopentaose → D-Glucose + Maltohexaose in the cytosol. Amylomaltase (maltopentaose) (EC 2.4.1.25), encoded by WP_012862249.1.
- H2O + Maltopentaose → D-Glucose + Maltotetraose in the cytosol. Maltodextrin glucosidase (maltopentaose) (EC 3.2.1.74), encoded by WP_012863535.1.
- Maltose + Maltotetraose → D-Glucose + Maltopentaose in the cytosol. Amylomaltase (maltotetraose) (EC 2.4.1.25), encoded by WP_012862249.1.
- H2O + Maltotetraose → D-Glucose + Maltotriose in the cytosol. Maltodextrin glucosidase (maltotetraose), encoded by WP_012863535.1.
- Maltose + Maltotriose → D-Glucose + Maltotetraose in the cytosol. Amylomaltase (maltotriose) (EC 2.4.1.25), encoded by WP_012862249.1.
- H2O + Maltotriose → D-Glucose + Maltose in the cytosol. Maltodextrin glucosidase (maltotriose) (EC 3.2.1.20), encoded by WP_012863535.1.
- Trehalose ⇌ Maltose in the cytosol. Maltose trehalose isomerase (EC 5.4.99.16), encoded by WP_012860978.1.
- Arbutin 6-phosphate + H2O → D-Glucose 6-phosphate + Hydroquinone in the cytosol. Arbutin 6-phosphate glucohydrolase (EC 3.2.1.86), encoded by WP_012861991.1 or WP_012862767.1 or WP_012862888.1.
- D-Glucose 1-phosphate ⇌ D-Glucose 6-phosphate in the cytosol. Phosphoglucomutase (EC 5.4.2.5), encoded by WP_012859675.1 or WP_012860587.1 or WP_012861715.1 or WP_012862121.1.
- N-acetylmuramate 6-phosphate + H2O → N-Acetyl-D-glucosamine 6-phosphate + D-Lactate in the cytosol. N-acetylmuramate 6-phosphate hydrolase (EC 4.2.1.126), encoded by WP_012863247.1.
- N-Acetyl-D-glucosamine 6-phosphate + H2O → Acetate + D-Glucosamine 6-phosphate in the cytosol. N-acetylglucosamine-6-phosphate deacetylase (EC 3.5.1.25), encoded by WP_012861582.1 or WP_012862823.1 or WP_012863117.1.
- D-Glucosamine 6-phosphate + H2O → D-Fructose 6-phosphate + Ammonium in the cytosol. Glucosamine-6-phosphate deaminase (EC 3.5.99.6), encoded by WP_012860664.1 or WP_012861583.1 or WP_012862197.1 or WP_012863118.1.
- N-Acetyl-D-mannosamine 6-phosphate ⇌ N-Acetyl-D-glucosamine 6-phosphate in the cytosol. N-acetylmannosamine 6-phosphate epimerase (EC 5.1.3.9), encoded by WP_012861883.1.
- N-Acetylneuraminate → N-Acetyl-D-mannosamine + Pyruvate in the cytosol. N-Acetylneuraminate lyase (EC 4.1.3.3), encoded by WP_012862905.1.
- N-Acetyl-D-mannosamine + ATP → N-Acetyl-D-mannosamine 6-phosphate + ADP + H+ in the cytosol. N-acetyl-D-mannosamine kinase (EC 2.7.1.60), encoded by WP_012862056.1.
- D-Glyceraldehyde + H+ + NADH ⇌ Glycerol + NAD+ in the cytosol. Alcohol dehydrogenase (glycerol) (EC 1.1.1.72), encoded by WP_012862648.1 or WP_012863238.1.
- Glycerol + NAD+ → Dihydroxyacetone + H+ + NADH in the cytosol. Glycerol dehydrogenase (EC 1.1.1.6), encoded by WP_012860531.1.
- ATP + Glycerol → ADP + Glycerol 3-phosphate + H+ in the cytosol. Glycerol kinase (EC 2.7.1.30), encoded by WP_012861508.1.
- Glycerol 3-phosphate + H2O → Glycerol + Phosphate in the cytosol. Glycerol-3-phosphatase (EC 3.1.3.21), encoded by WP_012860369.1.
- NAD+ + Butanol ⇌ Butanal + H+ + NADH in the cytosol. Alcohol dehydrogenase (butanol) (EC 1.1.1, 1.1.1.-), encoded by WP_012860973.1 or WP_012862648.1.
- D-Allose + ATP → ADP + D-Allose 6-phosphate + H+ in the cytosol. Allose kinase (EC 2.7.1.55), encoded by WP_012862469.1.
- D-Allose 6-phosphate ⇌ Allulose 6-phosphate in the cytosol. Allose 6-phosphate isomerase (EC 5.3.1.6), encoded by WP_012860120.1 or WP_012862852.1.
- Allantoate + 2 H+ + 2 H2O → CO2 + 2 Ammonium + (-)-Ureidoglycolate in the cytosol. Allantoate amidohydrolase (EC 3.5.3.9), encoded by WP_012861616.1.
- D-Altronate → 2-Dehydro-3-deoxy-D-gluconate + H2O in the cytosol. Altronate hydrolase (EC 4.2.1.7), encoded by WP_012860159.1.
- 2-Dehydro-3-deoxy-D-gluconate + ATP → 2-Dehydro-3-deoxy-D-gluconate 6-phosphate + ADP + H+ in the cytosol. 2-dehydro-3-deoxygluconokinase (EC 2.7.1.45), encoded by WP_012860142.1 or WP_041310060.1.
- D Arabinose ⇌ D-Ribulose in the cytosol. L-fucose isomerase (EC 5.3.1.3), encoded by WP_012862182.1.
- L-ascorbate-6-phosphate + H2O → 3-keto-L-gulonate-6-phosphate + H+ in the cytosol. L-ascorbate 6-phosphate lactonase (EC 3.1.1.-), encoded by WP_012859618.1 or WP_012859626.1.
- 3-keto-L-gulonate-6-phosphate + H+ → CO2 + L-Xylulose 5-phosphate in the cytosol. 3-keto-L-gulonate 6-phosphate decarboxylase (EC 4.1.1.85), encoded by WP_012859612.1.
- L-Xylulose 5-phosphate → L-Ribulose 5-phosphate in the cytosol. L-xylulose 5-phosphate 3-epimerase (EC 5.1.3.22), encoded by WP_012859630.1 or WP_172491617.1.
- L-Ribulose 5-phosphate ⇌ D-Xylulose 5-phosphate in the cytosol. L-ribulose-phosphate 4-epimerase (EC 5.1.3.4), encoded by WP_012859523.1 or WP_172491617.1 or WP_211205128.1.
- H2O + 6pgg c → D-Glucose 6-phosphate + D-Glucose in the cytosol. 6-phospho-beta-glucosidase, encoded by WP_012862767.1 or WP_012862888.1 or WP_012863514.1.
- Cytidine + H2O → Cytosine + D-Ribose in the cytosol. Cytidine hydrolase (EC 3.2.2.8), encoded by WP_012860221.1 or WP_012863150.1.
- ATP + D-Ribose → ADP + H+ + Alpha-D-Ribose 5-phosphate in the cytosol. Ribokinase (EC 2.7.1.15), encoded by WP_012859760.1 or WP_012861364.1 or WP_012863047.1.
- Alpha-D-Ribose 1-phosphate ⇌ Alpha-D-Ribose 5-phosphate in the cytosol. Phosphopentomutase (EC 5.4.2, 5.4.2.2, 5.4.2.7), encoded by WP_012859838.1 or WP_012861243.1.
- H2O + Alpha-D-Ribose 5-phosphate → Phosphate + D-Ribose in the cytosol. Ribose 5-phosphate phosphatase, encoded by WP_012860369.1.
- 2,3-diaminopropionate + H2O → 2 Ammonium + Pyruvate in the cytosol. 2,3-diaminopropionate amonnia lyase (EC 4.3.1.15), encoded by WP_012861116.1.
- Diacetylchitobiose-6-phosphate + H2O → N-Acetyl-D-glucosamine + N-Acetyl-D-glucosamine 6-phosphate in the cytosol. Diacetylchitobiose-6-phosphate hydrolase, no gene assigned.
- ATP + Deoxyribose → 2-Deoxy-D-ribose 5-phosphate + ADP + H+ in the cytosol. Deoxyribokinase (EC 2.7.1.15), encoded by WP_012859760.1 or WP_012863047.1.
- 2-Deoxy-D-ribose 5-phosphate → Acetaldehyde + Glyceraldehyde 3-phosphate in the cytosol. Deoxyribose-phosphate aldolase (EC 4.1.2.4), encoded by WP_012861242.1.
- Acetaldehyde + H2O + NAD+ → Acetate + 2 H+ + NADH in the cytosol. Aldehyde dehydrogenase (acetaldehyde, NAD) (EC 1.2.1.5), encoded by WP_012860562.1.
- 2-Deoxy-D-ribose 1-phosphate ⇌ 2-Deoxy-D-ribose 5-phosphate in the cytosol. Phosphopentomutase 2 (deoxyribose) (EC 5.4.2.7), encoded by WP_012861243.1.
- H2O + Sucrose 6-phosphate → D-Fructose + D-Glucose 6-phosphate in the cytosol. Beta-fructofuranosidase (EC 3.2.1.26), encoded by WP_012860480.1 or WP_012863074.1.
- Formyl-CoA + Oxalate ⇌ Formate + Oxalyl-CoA in the cytosol. Formyl-CoA Transferase (EC 2.8.3.16), encoded by WP_012862907.1.
- ATP + D-Fructose 1-phosphate → ADP + D-Fructose 1,6-bisphosphate + H+ in the cytosol. Fructose-1-phosphate kinase (EC 2.7.1.56), encoded by WP_012860911.1 or WP_012863175.1.
- D-Galactonate → 2-Dehydro-3-deoxy-D-galactonate + H2O in the cytosol. Galactonate dehydratase (EC 4.2.1.6), encoded by WP_012859702.1.
- 2-Dehydro-3-deoxy-D-galactonate + ATP → 2-Dehydro-3-deoxy-D-galactonate 6-phosphate + ADP + H+ in the cytosol. 2-dehydro-3-deoxygalactonokinase (EC 2.7.1.58), no gene assigned.
- Beta D-Galactose → D-Galactose in the periplasm. Aldose-1-epimerase (EC 5.1.3.3), encoded by WP_012861155.1.
- H2O + Melibiose → D-Galactose + D-Glucose in the cytosol. A-galactosidase (melibiose) (EC 3.2.1.22), encoded by WP_012860163.1 or WP_012863535.1.
- ATP + D-Galactose ⇌ ADP + Alpha-D-Galactose 1-phosphate + H+ in the cytosol. Galactokinase (EC 2.7.1.6), encoded by WP_012860047.1.
- Galactitol 1-phosphate + NAD+ ⇌ H+ + NADH + D-Tagatose 6-phosphate in the cytosol. Galactitol-1-phosphate dehydrogenase (EC 1.1.1.251, 1.1.1.), encoded by WP_012862805.1 or WP_012862826.1.
- ATP + D-Tagatose 6-phosphate → ADP + H+ + D-Tagatose 1,6-biphosphate in the cytosol. Phosphofructokinase (EC 2.7.1.56), encoded by WP_012860911.1 or WP_012861169.1 or WP_012861416.1 or WP_012862803.1.
- D-Glucuronate ⇌ D-Fructuronate in the cytosol. Glucuronate isomerase (D-glucuronate) (EC 5.3.1.12), encoded by WP_012860161.1.
- D-Mannonate + NAD+ ⇌ D-Fructuronate + H+ + NADH in the cytosol. Mannonate oxidoreductase (EC 1.1.1.57), no gene assigned.
- D-Galacturonate ⇌ D-Tagaturonate in the cytosol. Glucuronate isomerase (D-galacturonate) (EC 5.3.1.12), encoded by WP_012860161.1.
- D-Altronate + NAD+ ⇌ H+ + NADH + D-Tagaturonate in the cytosol. Tagaturonate reductase (EC 1.1.1.58), encoded by WP_012860169.1.
- (3S)-3-Hydroxyadipyl-CoA + NAD+ ⇌ H+ + NADH + 3-Oxoadipyl-CoA in the cytosol. 3-hydroxyadipyl-CoA dehydrogenase (NAD+) (EC 1.1.1.35), no gene assigned.
- Hydroxypyruvate ⇌ 2-Hydroxy-3-oxopropanoate in the cytosol. Hydroxypyruvate isomerase (EC 5.3.1.22), encoded by WP_012860121.1 or WP_012860983.1.
- H+ + Hydroxypyruvate + NADH → (R)-Glycerate + NAD+ in the cytosol. Hydroxypyruvate reductase (NADH) (EC 1.1.1.81), encoded by WP_012862138.1 or WP_012862382.1 or WP_012862445.1 or WP_012862778.1.
- Myo-Inositol + NADP+ ⇌ H+ + NADPH + 2-Inosose in the cytosol. Ketoinositol reductase, encoded by WP_012860984.1 or WP_012863421.1.
- H2O + Lactose → D-Galactose + D-Glucose in the cytosol. B-galactosidase (EC 3.2.1.23), encoded by WP_012860183.1.
- L-Lyxose → L-Xylulose in the cytosol. Lyxose isomerase (EC 5.3.1.-), encoded by WP_012863201.1.
- ATP + L-Xylulose → ADP + H+ + L-Xylulose 5-phosphate in the cytosol. L-xylulokinase (EC 2.7.1.53), no gene assigned.
- H2O + 2(alpha-D-Mannosyl-6-phosphate)-D-glycerate → (R)-Glycerate + D-Mannose 6-phosphate in the cytosol. 2-O-alpha-mannosyl-6-phosphate-D-glycerate hydrolase (EC 3.2.1.170), encoded by WP_012863007.1.
- H2O + D-Mannose 6-phosphate → D-Mannose + Phosphate in the cytosol. Mannose 6-phosphate phosphatase, encoded by WP_012860369.1.
- ATP + D-Mannose → ADP + H+ + D-Mannose 6-phosphate in the cytosol. Hexokinase (D-mannose:ATP) (EC 2.7.1.7), no gene assigned.
- D-Mannose 1-phosphate ⇌ D-Mannose 6-phosphate in the cytosol. Phosphomannomutase (EC 5.4.2.8), encoded by WP_012862743.1.
- Succinyl-CoA → (R)-Methylmalonyl-CoA in the cytosol. Methylmalonyl-CoA mutase (EC 5.4.99.2), no gene assigned.
- (R)-Methylmalonyl-CoA ⇌ (S)-Methylmalonyl-CoA in the cytosol. Methylmalonyl-CoA epimerase (EC 5.1.99.1), encoded by WP_211205108.1.
- D-Mannonate → 2-Dehydro-3-deoxy-D-gluconate + H2O in the cytosol. D-mannonate hydrolyase (EC 4.2.1.8), encoded by WP_012863454.1.
- 2-Oxobutanoate + CoA → Formate + Propanoyl-CoA in the cytosol. 2-Oxobutanoate formate lyase (EC 2.3.1.54), encoded by WP_012860538.1 or WP_012862158.1 or WP_012863120.1 or WP_086015019.1 or (WP_012860537.1 and WP_012860538.1) or (WP_012862158.1 and WP_086015019.1).
- H2O + Oxaloacetate + Propanoyl-CoA → 2-Methylcitrate + CoA + H+ in the cytosol. 2-methylcitrate synthase (EC 2.3.3.5), encoded by WP_012861603.1.
- Phosphate + Propanoyl-CoA → CoA + Propanoyl phosphate in the cytosol. Phosphate acetyltransferase (EC 2.3.1.8), encoded by WP_172491618.1.
- ADP + Propanoyl phosphate ⇌ ATP + Propionate (n-C3:0) in the cytosol. Propionate kinase (EC 2.7.2.15), encoded by WP_012860090.1.
- ATP + CoA + Propionate (n-C3:0) → ADP + Phosphate + Propanoyl-CoA in the cytosol. Acetate-CoA ligase (ADP-forming) (EC 6.2.1.13), no gene assigned.
- ATP + CoA + Phenylacetic acid → AMP + Phenylacetyl-CoA + Diphosphate in the cytosol. Phenylacetate-CoA ligase (EC 6.2.1.30), encoded by WP_012862699.1.
- 2-Phosphoglycolate + H2O → Glycolate + Phosphate in the cytosol. Phosphoglycolate phosphatase (EC 3.1.3.18), encoded by WP_012861100.1 or WP_012861715.1 or WP_012862485.1.
- Glycolate + Menaquinone 8 → Glyoxylate + Menaquinol 8 in the cytosol. Glycolate oxidase, encoded by WP_012862732.1.
- L-Rhamnose ⇌ L-Rhamnulose in the cytosol. L-rhamnose isomerase (EC 5.3.1.14), encoded by WP_012863201.1.
- ATP + L-Rhamnulose → ADP + H+ + L-Rhamnulose 1-phosphate in the cytosol. Rhamnulokinase (EC 2.7.1.5), encoded by WP_012863202.1.
- H2O + Sucrose → D-Fructose + D-Glucose in the cytosol. Sucrose hydrolyzing enzyme (EC 3.2.1.48), encoded by WP_012860480.1 or WP_012863074.1.
- 2-Oxoglutarate + O2 + Taurine → Aminoacetaldehyde + CO2 + H+ + Sulfite + Succinate in the cytosol. Taurine dioxygenase (EC 1.14.11.17), no gene assigned.
- H2O + Alpha,alpha'-Trehalose 6-phosphate → D-Glucose 6-phosphate + D-Glucose in the cytosol. Trehalose-6-phosphate hydrolase (EC 3.2.1.93), encoded by WP_012860838.1.
- UDPglucose ⇌ UDPgalactose in the cytosol. UDPglucose 4-epimerase (EC 5.1.3.2), encoded by WP_012860045.1 or WP_012861836.1 or WP_012862237.1.
- H2O + Uridine → D-Ribose + Uracil in the cytosol. Uridine hydrolase (EC 3.2.2.3), encoded by WP_012860221.1 or WP_012863150.1.
- 4-Methyl-2-oxopentanoate + CoA + Ferredoxin (oxidized form 4:2) ⇌ CO2 + H+ + Isovaleryl-CoA + Ferredoxin (reduced form 4:2) in the cytosol. 4-methyl-2-oxopentaoate dehydrogenase (ferredoxin), no gene assigned.
- (S)-3-Methyl-2-oxopentanoate + CoA + Ferredoxin (oxidized form 4:2) ⇌ CO2 + H+ + 2-Methylbutanoyl-CoA + Ferredoxin (reduced form 4:2) in the cytosol. 3-methyl-2-oxopentanoate dehydrogenase (ferredoxin), no gene assigned.
- D-Xylose ⇌ D-Xylulose in the cytosol. Xylose isomerase (EC 5.3.1.5), encoded by WP_012862463.1.
- ATP + D-Xylulose → ADP + H+ + D-Xylulose 5-phosphate in the cytosol. Xylulokinase (EC 2.7.1.17), encoded by WP_012862462.1 or WP_012862579.1.

Subsystem: Alternate Carbon Metabolism